Pentose and glucuronate interconversions in Rhizobium leguminosarum bv. trifolii (strain WSM1325)
Subsystem of Path2Models BMID000000141891, a genome-scale metabolic model of Rhizobium leguminosarum bv. trifolii (strain WSM1325). It holds 19 reactions and 38 genes.
The model assigns no subsystems; reactions are grouped by the KEGG pathway of their KEGG reaction, so a group may be only a fragment of its pathway. Arrows are two-way because the pipeline did not curate directions.

reaction | equation | compartment | EC | gene rule | PMID
D-Ribulose-5-phosphate 3-epimerase | D-xylulose 5-phosphate(2-) <=> D-ribulose 5-phosphate(2-) | intracellular | 5.1.3.1 | Rleg_2125 or Rleg_5225 or MetaCyc_GHX2_5286_MONOMER or MetaCyc_GHX2_2154_MONOMER | -
ATP:3-dehydro-L-gulonate 6-phosphotransferase | H(+) + 3-dehydro-L-gulonate 6-phosphate + ADP <=> ATP + 3-dehydro-L-gulonate | intracellular | 2.7.1.53 | Rleg_5161 or Rleg_5317 | -
L-Arabinose aldose-ketose-isomerase | L-arabinopyranose <=> L-Ribulose | intracellular | 5.3.1.4 | Rleg_6090 | -
ATP:D-xylulose 5-phosphotransferase | H(+) + D-xylulose 5-phosphate(2-) + ADP <=> ATP + D-Xylulose | intracellular | 2.7.1.17 | Rleg_3710 | -
Xylitol:NAD+ 2-oxidoreductase (D-xylulose-forming) | H(+) + NADH(2-) + D-Xylulose <=> xylitol + NAD(+) | intracellular | 1.1.1.9 | Rleg_6746 | -
Ribitol:NAD+ 2-oxidoreductase | H(+) + NADH(2-) + D-Ribulose <=> D-ribitol + NAD(+) | intracellular | 1.1.1.56 | Rleg_0292 or Rleg_6256 or Rleg_6324 | -
UDP-glucose:NAD+ 6-oxidoreductase | H2O + UDP-D-glucose(2-) + 2 NAD(+) <=> 3 H(+) + 2 NADH(2-) + UDP-alpha-D-glucuronate(3-) | intracellular | 1.1.1.22 | Rleg_3235 or MetaCyc_GHX2_6020_MONOMER or MetaCyc_GHX2_3268_MONOMER | -
D-Mannonate:NAD+ 5-oxidoreductase | H(+) + NADH(2-) + D-fructuronate <=> D-mannonate + NAD(+) | intracellular | 1.1.1.57 | Rleg_4352 | -
D-mannonate hydro-lyase | H2O + 2-dehydro-3-deoxy-D-gluconate <=> D-mannonate | intracellular | 4.2.1.8 | Rleg_1876 or Rleg_6000 or MetaCyc_GHX2_1903_MONOMER or MetaCyc_GHX2_6722_MONOMER | -
2-Dehydro-3-deoxy-D-gluconate:NAD+ 5-oxidoreductase | H(+) + NADH(2-) + 3-deoxy-D-glycero-hexo-2,5-diulosonate <=> 2-dehydro-3-deoxy-D-gluconate + NAD(+) | intracellular | 1.1.1.125, 1.1.1.127 | Rleg_6604 or MetaCyc_GHX2_5503_MONOMER | -
D-altronate hydro-lyase (2-dehydro-3-deoxy-D-gluconate-forming) | H2O + 2-dehydro-3-deoxy-D-gluconate <=> D-altronate | intracellular | 4.2.1.7 | Rleg_0160 or MetaCyc_GHX2_161_MONOMER | -
D-xylose aldose-ketose-isomerase | D-xylose <=> D-Xylulose | intracellular | 5.3.1.5 | Rleg_3709 | -
ATP:L-xylulose 5-phosphotransferase | H(+) + L-xylulose 5-phosphate(2-) + ADP <=> ATP + L-Xylulose | intracellular | 2.7.1.53 | Rleg_5161 or Rleg_5317 | -
UTP:alpha-D-glucose-1-phosphate uridylyltransferase | H(+) + diphosphate(3-) + UDP-D-glucose(2-) <=> H(+) + UTP (3-) + alpha-D-glucose 1-phosphate(2-) | intracellular | 2.7.7.9 | Rleg_3611 or MetaCyc_GHX2_3652_MONOMER | -
D-glucuronate aldose-ketose-isomerase | D-glucopyranuronate <=> D-fructuronate | intracellular | 5.3.1.12 | Rleg_4353 | -
D-Galacturonate aldose-ketose-isomerase | D-Tagaturonate <=> alpha-D-galacturonate | intracellular | 5.3.1.12 | Rleg_4353 | -
5-Dehydro-4-deoxy-D-glucuronate ketol-isomerase | 5-dehydro-4-deoxy-D-glucuronate <=> 3-deoxy-D-glycero-hexo-2,5-diulosonate | intracellular | 5.3.1.17 | Rleg_6603 or MetaCyc_GHX2_5502_MONOMER | -
2,5-dioxopentanoate:NADP+ 5-oxidoreductase | H2O + NADP(+) + 2,5-dioxopentanoate <=> 2 H(+) + 2-oxoglutarate + NADPH | intracellular | 1.2.1.-, 1.2.1.26, 1.2.1.3 | Rleg_0442 or Rleg_2281 or Rleg_3171 or Rleg_3801 or Rleg_4113 or Rleg_5026 or Rleg_6546 or MetaCyc_GHX2_4414_MONOMER | -
L-ribulose-5-phosphate 4-epimerase | D-xylulose 5-phosphate(2-) <=> L-ribulose 5-phosphate(2-) | intracellular | 5.1.3.4 | - | -

Genes: Rleg_2125, Rleg_5225, MetaCyc_GHX2_5286_MONOMER, MetaCyc_GHX2_2154_MONOMER, Rleg_5161, Rleg_5317, Rleg_6090, Rleg_0292, Rleg_6256, Rleg_6324, Rleg_3710, Rleg_6746, Rleg_3709, Rleg_3611, MetaCyc_GHX2_3652_MONOMER, Rleg_3235, MetaCyc_GHX2_6020_MONOMER, MetaCyc_GHX2_3268_MONOMER, Rleg_4353, Rleg_4352, Rleg_1876, Rleg_6000, MetaCyc_GHX2_1903_MONOMER, MetaCyc_GHX2_6722_MONOMER, Rleg_0160, MetaCyc_GHX2_161_MONOMER, Rleg_6603, MetaCyc_GHX2_5502_MONOMER, Rleg_6604, MetaCyc_GHX2_5503_MONOMER, Rleg_0442, Rleg_2281, Rleg_3171, Rleg_3801, Rleg_4113, Rleg_5026, Rleg_6546, MetaCyc_GHX2_4414_MONOMER